One subsystem of AGORA2 Staphylococcus epidermidis VCU109, a genome-scale metabolic model of Staphylococcus epidermidis VCU109, version 2.01: 23 reactions and 15 genes.

1. Carbamoyl-Phosphate Synthase (Glutamine-Hydrolysing), EC 6.3.5.5
   2 ATP + L-glutamine + H2O + Bicarbonate -> 2 ADP + Carbamoyl phosphate + L-glutamate + 2 H+ + phosphate  (cytosol)
   Genes: 904330.3.862_1.peg or 904330.3.863_4.peg
   Rhea 18636; KEGG R00575; MetaNetX MNXR96485

2. aspartate carbamoyltransferase, EC 2.1.3.2
   L-aspartate + Carbamoyl phosphate -> N-Carbamoyl-L-aspartate + H+ + phosphate  (cytosol)
   Genes: 904330.3.865_5.peg
   Rhea 20016; KEGG R01397; MetaNetX MNXR96080

3. Dihydroorotase, EC 3.5.2.3
   (S)-dihydroorotate + H2O <-> N-Carbamoyl-L-aspartate + H+  (cytosol)
   Genes: 904330.3.864_6.peg
   Rhea 24299; KEGG R01993; MetaNetX MNXR97428

4. CTP Synthase (Glutamine), EC 6.3.4.2
   ATP + L-glutamine + H2O + UTP -> ADP + CTP + L-glutamate + 2 H+ + phosphate  (cytosol)
   Genes: 904330.3.1293_19.peg
   Rhea 26429; KEGG R00573; MetaNetX MNXR96945

5. dihydoorotic acid dehydrogenase (quinone8), EC 1.3.5.2
   (S)-dihydroorotate + Ubiquinone-8 -> Orotate + Ubiquinol-8  (cytosol)
   Genes: 904330.3.2002_7.peg
   MetaNetX MNXR68704

6. Orotidine-5-phosphate pyrophosphate phosphoribosyltransferase, EC 2.4.2.10
   Orotate + 5-Phospho-alpha-D-ribose 1-diphosphate -> Orotidine 5-phosphate + Diphosphate  (cytosol)
   Genes: 904330.3.860_13.peg
   MetaNetX MNXR69599

7. Orotidine-5-Phosphate Decarboxylase, EC 4.1.1.23
   H+ + Orotidine 5-phosphate -> CO2 + UMP  (cytosol)
   Genes: 904330.3.861_14.peg
   Rhea 11599; KEGG R00965; MetaNetX MNXR102190

8. dihydroorotic acid (menaquinone-8), EC 1.3.5.2
   (S)-dihydroorotate + Menaquinone 8 -> Menaquinol 8 + Orotate  (cytosol)
   Genes: 904330.3.2002_7.peg
   MetaNetX MNXR26702

9. Uridine Kinase (ATP:Uridine), EC 2.7.1.213, 2.7.1.48
   ATP + Uridine -> ADP + H+ + UMP  (cytosol)
   Genes: SEVCU107_RS11100 or udk [WP_001830824.1]
   KEGG R00964; MetaNetX MNXR105162

10. cytidine kinase (dCTP:Cytidine), EC 2.7.1.48
   Cytidine + dCTP -> CMP + dCDP + H+  (cytosol)
   Genes: SEVCU107_RS11100
   MetaNetX MNXR73903

11. cytidine kinase (dUTP:Cytidine), EC 2.7.1.48
   Cytidine + dUTP -> CMP + dUDP + H+  (cytosol)
   Genes: SEVCU107_RS11100
   MetaNetX MNXR73904

12. cytidine kinase (dATP:Cytidine), EC 2.7.1.48
   Cytidine + dATP -> CMP + dADP + H+  (cytosol)
   Genes: SEVCU107_RS11100
   MetaNetX MNXR59265

13. cytidine kinase (dGTP:Cytidine), EC 2.7.1.48
   Cytidine + dGTP -> CMP + dGDP + H+  (cytosol)
   Genes: SEVCU107_RS11100
   MetaNetX MNXR73843

14. cytidine kinase (dTTP:Cytidine), EC 2.7.1.48
   Cytidine + dTTP -> CMP + dTDP + H+  (cytosol)
   Genes: SEVCU107_RS11100
   MetaNetX MNXR73844

15. uridine kinase (GTP:Uridine), EC 2.7.1.48
   GTP + Uridine -> GDP + H+ + UMP  (cytosol)
   Genes: SEVCU107_RS11100 or udk [WP_001830824.1]
   KEGG R00968; MetaNetX MNXR105163

16. uridine kinase (ITP:Uridine), EC 2.7.1.48
   ITP(3-) + Uridine -> H+ + IDP(3-) + UMP  (cytosol)
   Genes: SEVCU107_RS11100 or udk [WP_001830824.1]
   KEGG R00970; MetaNetX MNXR105164

17. uridine kinase (UTP:Uridine), EC 2.7.1.48
   Uridine + UTP -> H+ + UDP + UMP  (cytosol)
   Genes: SEVCU107_RS11100
   MetaNetX MNXR73712

18. uridine kinase (dCTP:Uridine), EC 2.7.1.48
   dCTP + Uridine -> dCDP + H+ + UMP  (cytosol)
   Genes: SEVCU107_RS11100
   MetaNetX MNXR73895

19. uridine kinase (dUTP:Uridine), EC 2.7.1.48
   dUTP + Uridine -> dUDP + H+ + UMP  (cytosol)
   Genes: SEVCU107_RS11100
   MetaNetX MNXR73896

20. uridine kinase (dATP:Uridine), EC 2.7.1.48
   dATP + Uridine -> dADP + H+ + UMP  (cytosol)
   Genes: SEVCU107_RS11100
   MetaNetX MNXR59266

21. uridine kinase (dGTP:Uridine), EC 2.7.1.48
   dGTP + Uridine -> dGDP + H+ + UMP  (cytosol)
   Genes: SEVCU107_RS11100
   MetaNetX MNXR73814

22. uridine kinase (dTTP:Uridine), EC 2.7.1.48
   dTTP + Uridine -> dTDP + H+ + UMP  (cytosol)
   Genes: SEVCU107_RS11100
   MetaNetX MNXR73845

23. yUMP synthetase, EC 4.2.1.70
   alpha-D-Ribose 5-phosphate + uracil <-> H2O + Pseudouridine 5-phosphate  (cytosol)
   Genes: (SEVCU107_RS07940 and SEVCU107_RS07280) or unknown genes and SEVCU107_RS06915 and SEVCU107_RS02730 and SEVCU107_RS05600 and unknown gene)
   MetaNetX MNXR70083

Subsystem: Pyrimidine synthesis